Pathway: Biosynthesis of secondary metabolites - Pseudogemmatithrix spongiicola (part 1 of 2)
KEGG pathway pspc01110
Organism: Pseudogemmatithrix spongiicola (Prokaryotes > Bacteria > Gemmatimonadota > Pseudogemmatithrix)
The steps and any description are KEGG's general ones. This genome's genes are matched to them by orthology.
Only part of this genome's gene assignments is listed here.
Class: Pathway map

## Heme biosynthesis, plants and bacteria, glutamate => heme (module M00121, complete in this genome)
Step 1: L-Glutamate <=> L-Glutamyl-tRNA(Glu). tRNA(Glu) + L-Glutamate + ATP <=> L-Glutamyl-tRNA(Glu) + Diphosphate + AMP (R05578, EC 6.1.1.17). Catalysed by glutamyl-tRNA synthetase: gltX (Strain318_001058).
Step 2: L-Glutamyl-tRNA(Glu) <=> (S)-4-Amino-5-oxopentanoate. Reaction R04109.
Step 3: (S)-4-Amino-5-oxopentanoate <=> 5-Aminolevulinate. 5-Aminolevulinate <=> (S)-4-Amino-5-oxopentanoate (R02272, EC 5.4.3.8). Catalysed by glutamate-1-semialdehyde 2,1-aminomutase: hemL (Strain318_000107).
Step 4: 5-Aminolevulinate <=> Porphobilinogen. 2 5-Aminolevulinate <=> Porphobilinogen + 2 H2O (R00036, EC 4.2.1.24). Catalysed by porphobilinogen synthase: hemB (Strain318_000108).
Step 5: Porphobilinogen <=> Hydroxymethylbilane. 4 Porphobilinogen + H2O <=> Hydroxymethylbilane + 4 Ammonia (R00084, EC 2.5.1.61). Catalysed by hydroxymethylbilane synthase: hemC (Strain318_000110).
Step 6: Hydroxymethylbilane <=> Uroporphyrinogen III. Reaction R03165.
Step 7: Uroporphyrinogen III <=> Coproporphyrinogen III. Uroporphyrinogen III <=> Coproporphyrinogen III + 4 CO2 (R03197, EC 4.1.1.37). Catalysed by uroporphyrinogen decarboxylase: hemE (Strain318_000115).
Step 8: Coproporphyrinogen III <=> Protoporphyrinogen IX. Coproporphyrinogen III + Oxygen <=> Protoporphyrinogen IX + 2 CO2 + 2 H2O (R03220, EC 1.3.3.3). Catalysed by coproporphyrinogen III oxidase: hemF (Strain318_000114). Alternatively: Coproporphyrinogen III + 2 S-Adenosyl-L-methionine <=> Protoporphyrinogen IX + 2 CO2 + 2 L-Methionine + 2 5'-Deoxyadenosine (R06895, EC 1.3.98.3). Catalysed by oxygen-independent coproporphyrinogen III oxidase: hemN (Strain318_000844).
Step 9: Protoporphyrinogen IX <=> Protoporphyrin. Protoporphyrinogen IX + 3 Oxygen <=> Protoporphyrin + 3 Hydrogen peroxide (R03222, EC 1.3.3.4). Catalysed by protoporphyrinogen/coproporphyrinogen III oxidase: hemG (Strain318_000113).
Step 10: Protoporphyrin <=> Heme. Protoporphyrin + Fe2+ <=> Heme + 2 H+ (R00310, EC 4.98.1.1). Catalysed by protoporphyrin/coproporphyrin ferrochelatase: hemH (Strain318_002322).

## Histidine biosynthesis, PRPP => histidine (module M00026, complete in this genome)
Step 1: 5-Phospho-alpha-D-ribose 1-diphosphate <=> 1-(5-Phospho-D-ribosyl)-ATP. 1-(5-Phospho-D-ribosyl)-ATP + Diphosphate <=> ATP + 5-Phospho-alpha-D-ribose 1-diphosphate (R01071, EC 2.4.2.17). Catalysed by ATP phosphoribosyltransferase: hisG (Strain318_000048).
Step 2: 1-(5-Phospho-D-ribosyl)-ATP <=> Phosphoribosyl-AMP. 1-(5-Phospho-D-ribosyl)-ATP + H2O <=> Phosphoribosyl-AMP + Diphosphate (R04035, EC 3.6.1.31). Catalysed by phosphoribosyl-AMP cyclohydrolase / phosphoribosyl-ATP pyrophosphohydrolase: hisIE (Strain318_000040).
Step 3: Phosphoribosyl-AMP <=> 5-(5-Phospho-D-ribosylaminoformimino)-1-(5-phosphoribosyl)-imidazole-4-carboxamide. Phosphoribosyl-AMP + H2O <=> 5-(5-Phospho-D-ribosylaminoformimino)-1-(5-phosphoribosyl)-imidazole-4-carboxamide (R04037, EC 3.5.4.19). Catalysed by phosphoribosyl-AMP cyclohydrolase / phosphoribosyl-ATP pyrophosphohydrolase: hisIE.
Step 4: 5-(5-Phospho-D-ribosylaminoformimino)-1-(5-phosphoribosyl)-imidazole-4-carboxamide <=> N-(5'-Phospho-D-1'-ribulosylformimino)-5-amino-1-(5''-phospho-D-ribosyl)-4-imidazolecarboxamide. Reaction R04640.
Step 5: N-(5'-Phospho-D-1'-ribulosylformimino)-5-amino-1-(5''-phospho-D-ribosyl)-4-imidazolecarboxamide <=> D-erythro-1-(Imidazol-4-yl)glycerol 3-phosphate. N-(5'-Phospho-D-1'-ribulosylformimino)-5-amino-1-(5''-phospho-D-ribosyl)-4-imidazolecarboxamide + L-Glutamine <=> D-erythro-1-(Imidazol-4-yl)glycerol 3-phosphate + 1-(5'-Phosphoribosyl)-5-amino-4-imidazolecarboxamide + L-Glutamate (R04558, EC 4.3.2.10). Catalysed by imidazole glycerol-phosphate synthase subunit HisF: hisF (Strain318_000042); imidazole glycerol-phosphate synthase subunit HisH: hisH (Strain318_000045).
Step 6: D-erythro-1-(Imidazol-4-yl)glycerol 3-phosphate <=> 3-(Imidazol-4-yl)-2-oxopropyl phosphate. Reaction R03457.
Step 7: 3-(Imidazol-4-yl)-2-oxopropyl phosphate <=> L-Histidinol phosphate. Reaction R03243.
Step 8: L-Histidinol phosphate <=> L-Histidinol. Reaction R03013.
Step 9: L-Histidinol <=> L-Histidinal. L-Histidinol + NAD+ <=> L-Histidinal + NADH + H+ (R03012, EC 1.1.1.23). Catalysed by histidinol dehydrogenase: hisD (Strain318_000047).
Step 10: L-Histidinal <=> L-Histidine. L-Histidinal + H2O + NAD+ <=> L-Histidine + NADH + H+ (R01163, EC 1.1.1.23). Catalysed by histidinol dehydrogenase: hisD.

## Lysine biosynthesis, DAP aminotransferase pathway, aspartate => lysine (module M00527, complete in this genome)
Step 1: L-Aspartate <=> 4-Phospho-L-aspartate. ATP + L-Aspartate <=> ADP + 4-Phospho-L-aspartate (R00480, EC 2.7.2.4). Catalysed by aspartate kinase: lysC (Strain318_001675).
Step 2: 4-Phospho-L-aspartate <=> L-Aspartate 4-semialdehyde. L-Aspartate 4-semialdehyde + Orthophosphate + NADP+ <=> 4-Phospho-L-aspartate + NADPH + H+ (R02291, EC 1.2.1.11). Catalysed by aspartate-semialdehyde dehydrogenase: asd (Strain318_001676).
Step 3: L-Aspartate 4-semialdehyde <=> (2S,4S)-4-Hydroxy-2,3,4,5-tetrahydrodipicolinate. Reaction R10147.
Step 4: (2S,4S)-4-Hydroxy-2,3,4,5-tetrahydrodipicolinate <=> 2,3,4,5-Tetrahydrodipicolinate. Reaction R04198 or R04199.
Step 5: 2,3,4,5-Tetrahydrodipicolinate <=> LL-2,6-Diaminoheptanedioate. Reaction R07613.
Step 6: LL-2,6-Diaminoheptanedioate <=> meso-2,6-Diaminoheptanedioate (R02735, EC 5.1.1.7). Catalysed by diaminopimelate epimerase: dapF (Strain318_001454).
Step 7: meso-2,6-Diaminoheptanedioate <=> L-Lysine. meso-2,6-Diaminoheptanedioate <=> L-Lysine + CO2 (R00451, EC 4.1.1.20). Catalysed by diaminopimelate decarboxylase: lysA (Strain318_001631).

## Shikimate pathway, phosphoenolpyruvate + erythrose-4P => chorismate (module M00022, complete in this genome)
Step 1: Phosphoenolpyruvate + D-Erythrose 4-phosphate <=> 2-Dehydro-3-deoxy-D-arabino-heptonate 7-phosphate. Phosphoenolpyruvate + D-Erythrose 4-phosphate + H2O <=> 2-Dehydro-3-deoxy-D-arabino-heptonate 7-phosphate + Orthophosphate (R01826, EC 2.5.1.54). Catalysed by 3-deoxy-7-phosphoheptulonate synthase: aroF (Strain318_001017).
Step 2: 2-Dehydro-3-deoxy-D-arabino-heptonate 7-phosphate <=> 3-Dehydroquinate. 2-Dehydro-3-deoxy-D-arabino-heptonate 7-phosphate <=> 3-Dehydroquinate + Orthophosphate (R03083, EC 4.2.3.4). Catalysed by 3-dehydroquinate synthase: aroB (Strain318_000398).
Step 3: 3-Dehydroquinate <=> 3-Dehydroshikimate. Reaction R03084.
Step 4: 3-Dehydroshikimate <=> Shikimate. Reaction R02413.
Step 5: Shikimate <=> Shikimate 3-phosphate. Reaction R02412.
Step 6: Shikimate 3-phosphate <=> 5-O-(1-Carboxyvinyl)-3-phosphoshikimate. Phosphoenolpyruvate + Shikimate 3-phosphate <=> Orthophosphate + 5-O-(1-Carboxyvinyl)-3-phosphoshikimate (R03460, EC 2.5.1.19). Catalysed by 3-phosphoshikimate 1-carboxyvinyltransferase: aroA (Strain318_001671).
Step 7: 5-O-(1-Carboxyvinyl)-3-phosphoshikimate <=> Chorismate. 5-O-(1-Carboxyvinyl)-3-phosphoshikimate <=> Chorismate + Orthophosphate (R01714, EC 4.2.3.5). Catalysed by chorismate synthase: aroC (Strain318_002348).

## Tryptophan biosynthesis, chorismate => tryptophan (module M00023, complete in this genome)
Step 1: Chorismate <=> Anthranilate. Chorismate + Ammonia <=> Anthranilate + Pyruvate + H2O (R00985, EC 4.1.3.27). Catalysed by anthranilate synthase component I: Strain318_002098. Alternatively: Chorismate + L-Glutamine <=> Anthranilate + Pyruvate + L-Glutamate (R00986, EC 4.1.3.27). Catalysed by anthranilate synthase component I: Strain318_002098.
Step 2: Anthranilate <=> N-(5-Phospho-D-ribosyl)anthranilate. Reaction R01073.
Step 3: N-(5-Phospho-D-ribosyl)anthranilate <=> 1-(2-Carboxyphenylamino)-1-deoxy-D-ribulose 5-phosphate. Reaction R03509.
Step 4: 1-(2-Carboxyphenylamino)-1-deoxy-D-ribulose 5-phosphate <=> Indoleglycerol phosphate. Reaction R03508.
Step 5: Indoleglycerol phosphate <=> L-Tryptophan. L-Serine + Indoleglycerol phosphate <=> L-Tryptophan + D-Glyceraldehyde 3-phosphate + H2O (R02722, EC 4.2.1.20). Catalysed by tryptophan synthase alpha chain: trpA (Strain318_001595).

## C5 isoprenoid biosynthesis, non-mevalonate pathway (module M00096, partly present)
Step 1: D-Glyceraldehyde 3-phosphate + Pyruvate <=> 1-Deoxy-D-xylulose 5-phosphate. Pyruvate + D-Glyceraldehyde 3-phosphate <=> 1-Deoxy-D-xylulose 5-phosphate + CO2 (R05636, EC 2.2.1.7). Catalysed by 1-deoxy-D-xylulose-5-phosphate synthase: dxs (Strain318_001688).
Step 2: 1-Deoxy-D-xylulose 5-phosphate <=> 2-C-Methyl-D-erythritol 4-phosphate. 2-C-Methyl-D-erythritol 4-phosphate + NADP+ <=> 1-Deoxy-D-xylulose 5-phosphate + NADPH + H+ (R05688, EC 1.1.1.267). Catalysed by 1-deoxy-D-xylulose-5-phosphate reductoisomerase: dxr (Strain318_001651).
Step 3: 2-C-Methyl-D-erythritol 4-phosphate <=> 4-(Cytidine 5'-diphospho)-2-C-methyl-D-erythritol. 2-C-Methyl-D-erythritol 4-phosphate + CTP <=> 4-(Cytidine 5'-diphospho)-2-C-methyl-D-erythritol + Diphosphate (R05633, EC 2.7.7.60). Catalysed by 2-C-methyl-D-erythritol 4-phosphate cytidylyltransferase: ispD (Strain318_001535).
Step 4: 4-(Cytidine 5'-diphospho)-2-C-methyl-D-erythritol <=> 2-Phospho-4-(cytidine 5'-diphospho)-2-C-methyl-D-erythritol. 4-(Cytidine 5'-diphospho)-2-C-methyl-D-erythritol + ATP <=> 2-Phospho-4-(cytidine 5'-diphospho)-2-C-methyl-D-erythritol + ADP (R05634, EC 2.7.1.148). Catalysed by 4-diphosphocytidyl-2-C-methyl-D-erythritol kinase: ispE (Strain318_001041).
Step 5: 2-Phospho-4-(cytidine 5'-diphospho)-2-C-methyl-D-erythritol <=> 2-C-Methyl-D-erythritol 2,4-cyclodiphosphate. 2-Phospho-4-(cytidine 5'-diphospho)-2-C-methyl-D-erythritol <=> 2-C-Methyl-D-erythritol 2,4-cyclodiphosphate + CMP (R05637, EC 4.6.1.12). Catalysed by 2-C-methyl-D-erythritol 2,4-cyclodiphosphate synthase: ispF (Strain318_001477).
Step 6: 2-C-Methyl-D-erythritol 2,4-cyclodiphosphate <=> 1-Hydroxy-2-methyl-2-butenyl 4-diphosphate. 2-C-Methyl-D-erythritol 2,4-cyclodiphosphate + 2 Reduced ferredoxin <=> 1-Hydroxy-2-methyl-2-butenyl 4-diphosphate + H2O + 2 Oxidized ferredoxin (R08689, EC 1.17.7.1). Catalysed by (E)-4-hydroxy-3-methylbut-2-enyl-diphosphate synthase: ispG (Strain318_000054). Alternatively: 1-Hydroxy-2-methyl-2-butenyl 4-diphosphate + H2O + Oxidized flavodoxin <=> 2-C-Methyl-D-erythritol 2,4-cyclodiphosphate + Reduced flavodoxin (R10859, EC 1.17.7.3). Catalysed by (E)-4-hydroxy-3-methylbut-2-enyl-diphosphate synthase: ispG.
Step 7: 1-Hydroxy-2-methyl-2-butenyl 4-diphosphate <=> Isopentenyl diphosphate. Reaction R05884.
Step 8: Isopentenyl diphosphate <=> Dimethylallyl diphosphate. Reaction R01123.

## Ornithine-ammonia cycle (module M00978, partly present)
Step 1: Ammonia <=> L-Glutamine. ATP + L-Glutamate + Ammonia <=> ADP + Orthophosphate + L-Glutamine (R00253, EC 6.3.1.2). Catalysed by glutamine synthetase: glnA (Strain318_000091), Strain318_000100.
Step 2: L-Glutamine <=> Carbamoyl phosphate. 2 ATP + L-Glutamine + HCO3- + H2O <=> 2 ADP + Orthophosphate + L-Glutamate + Carbamoyl phosphate (R00575, EC 6.3.5.5). Catalysed by carbamoyl-phosphate synthase large subunit: carB (Strain318_001835); carbamoyl-phosphate synthase small subunit: carA (Strain318_001526).
Step 3: Carbamoyl phosphate <=> L-Citrulline. Carbamoyl phosphate + L-Ornithine <=> Orthophosphate + L-Citrulline (R01398, EC 2.1.3.3). Catalysed by ornithine carbamoyltransferase: argF (Strain318_002339).
Step 4: L-Citrulline <=> N-(L-Arginino)succinate. ATP + L-Citrulline + L-Aspartate <=> AMP + Diphosphate + N-(L-Arginino)succinate (R01954, EC 6.3.4.5). Catalysed by argininosuccinate synthase: argG (Strain318_002224).
Step 5: N-(L-Arginino)succinate <=> L-Arginine. N-(L-Arginino)succinate <=> Fumarate + L-Arginine (R01086, EC 4.3.2.1). Catalysed by argininosuccinate lyase: argH (Strain318_000058).
Step 6: L-Arginine <=> CO2 + Ammonia. Reaction R13308.

## C10-C20 isoprenoid biosynthesis, bacteria (module M00364, partly present)
Step 1: Dimethylallyl diphosphate + Isopentenyl diphosphate <=> Geranyl diphosphate. Dimethylallyl diphosphate + Isopentenyl diphosphate <=> Diphosphate + Geranyl diphosphate (R01658, EC 2.5.1.1). Catalysed by geranylgeranyl diphosphate synthase, type II: Strain318_001689.
Step 2: Geranyl diphosphate + Isopentenyl diphosphate <=> trans,trans-Farnesyl diphosphate. Geranyl diphosphate + Isopentenyl diphosphate <=> Diphosphate + trans,trans-Farnesyl diphosphate (R02003, EC 2.5.1.10). Catalysed by geranylgeranyl diphosphate synthase, type II: Strain318_001689.
Step 3: trans,trans-Farnesyl diphosphate + Isopentenyl diphosphate <=> Geranylgeranyl diphosphate. trans,trans-Farnesyl diphosphate + Isopentenyl diphosphate <=> Diphosphate + Geranylgeranyl diphosphate (R02061, EC 2.5.1.29). Catalysed by geranylgeranyl diphosphate synthase, type II: Strain318_001689.

## Further reactions
* Acetyl-CoA <=> Acetoacetyl-CoA. 2 Acetyl-CoA <=> CoA + Acetoacetyl-CoA (R00238, EC 2.3.1.9). Catalysed by acetyl-CoA C-acetyltransferase: Strain318_001089.
* (1R,6R)-6-Hydroxy-2-succinylcyclohexa-2,4-diene-1-carboxylate <=> 2-Succinylbenzoate. 2-Succinylbenzoate + H2O <=> (1R,6R)-6-Hydroxy-2-succinylcyclohexa-2,4-diene-1-carboxylate (R04031, EC 4.2.1.113). Catalysed by o-succinylbenzoate synthase: menC (Strain318_002906).
* 3-Methyl-2-oxobutanoic acid <=> L-Valine. L-Valine + 2-Oxoglutarate <=> 3-Methyl-2-oxobutanoic acid + L-Glutamate (R01214, EC 2.6.1.42). Catalysed by branched-chain amino acid aminotransferase: Strain318_002491.
* (S)-3-Methyl-2-oxopentanoic acid <=> L-Isoleucine. L-Isoleucine + 2-Oxoglutarate <=> (S)-3-Methyl-2-oxopentanoic acid + L-Glutamate (R02199, EC 2.6.1.42). Catalysed by branched-chain amino acid aminotransferase: Strain318_002491.
* D-Ribulose 1,5-bisphosphate <=> 2-Phosphoglycolate + 3-Phospho-D-glycerate. D-Ribulose 1,5-bisphosphate + Oxygen <=> 3-Phospho-D-glycerate + 2-Phosphoglycolate (R03140, EC 4.1.1.39). Catalysed by ribulose-bisphosphate carboxylase large chain: Strain318_002699.
* Glycine <=> Ammonia. Glycine + Tetrahydrofolate + NAD+ <=> 5,10-Methylenetetrahydrofolate + Ammonia + CO2 + NADH + H+ (R01221, EC 1.4.1.27). Catalysed by glycine cleavage system P protein (glycine dehydrogenase): gcvP (Strain318_000547); dihydrolipoyl dehydrogenase: lpdA (Strain318_000252), lpdA (Strain318_000528); glycine cleavage system T protein (aminomethyltransferase): gcvT (Strain318_002329); glycine cleavage system H protein: gcvH (Strain318_000548).
* 2,5-Diamino-6-(5-phospho-D-ribosylamino)pyrimidin-4(3H)-one <=> 5-Amino-6-(5'-phosphoribosylamino)uracil. 2,5-Diamino-6-(5-phospho-D-ribosylamino)pyrimidin-4(3H)-one + H2O <=> 5-Amino-6-(5'-phosphoribosylamino)uracil + Ammonia (R03459, EC 3.5.4.26). Catalysed by diaminohydroxyphosphoribosylaminopyrimidine deaminase / 5-amino-6-(5-phosphoribosylamino)uracil reductase: ribD (Strain318_001315).
* 5-Amino-6-(5'-phosphoribosylamino)uracil <=> 5-Amino-6-(5'-phospho-D-ribitylamino)uracil. 5-Amino-6-(5'-phospho-D-ribitylamino)uracil + NADP+ <=> 5-Amino-6-(5'-phosphoribosylamino)uracil + NADPH + H+ (R03458, EC 1.1.1.193). Catalysed by diaminohydroxyphosphoribosylaminopyrimidine deaminase / 5-amino-6-(5-phosphoribosylamino)uracil reductase: ribD.
* 5-Amino-6-(1-D-ribitylamino)uracil + L-3,4-Dihydroxybutan-2-one 4-phosphate <=> 6,7-Dimethyl-8-(D-ribityl)lumazine. 5-Amino-6-(1-D-ribitylamino)uracil + L-3,4-Dihydroxybutan-2-one 4-phosphate <=> 6,7-Dimethyl-8-(D-ribityl)lumazine + 2 H2O + Orthophosphate (R04457, EC 2.5.1.78). Catalysed by 6,7-dimethyl-8-ribityllumazine synthase: ribH (Strain318_001318).
* Demethylmenaquinol <=> Menaquinol. Demethylmenaquinol + S-Adenosyl-L-methionine <=> Menaquinol + S-Adenosyl-L-homocysteine (R09736, EC 2.1.1.163). Catalysed by demethylmenaquinone methyltransferase / 2-methoxy-6-polyprenyl-1,4-benzoquinol methylase: ubiE (Strain318_002256).
* 4-Hydroxybenzoate + all-trans-Polyprenyl diphosphate <=> 4-Hydroxy-3-polyprenylbenzoate. all-trans-Polyprenyl diphosphate + 4-Hydroxybenzoate <=> 4-Hydroxy-3-polyprenylbenzoate + Diphosphate (R05000, EC 2.5.1.39). Catalysed by 4-hydroxybenzoate polyprenyltransferase: ubiA (Strain318_002254).
* 2-Methoxy-6-all-trans-polyprenyl-1,4-benzoquinol <=> 5-Methoxy-2-methyl-3-(all-trans-polyprenyl)benzene-1,4-diol. S-Adenosyl-L-methionine + 2-Methoxy-6-all-trans-polyprenyl-1,4-benzoquinol <=> S-Adenosyl-L-homocysteine + 5-Methoxy-2-methyl-3-(all-trans-polyprenyl)benzene-1,4-diol (R09737, EC 2.1.1.201). Catalysed by demethylmenaquinone methyltransferase / 2-methoxy-6-polyprenyl-1,4-benzoquinol methylase: ubiE.
* D-Mannose 6-phosphate <=> D-Mannose 1-phosphate (R01818, EC 5.4.2.8). Catalysed by phosphomannomutase: glmM (Strain318_002115); phosphomannomutase / phosphoglucomutase: Strain318_001493.
* D-Mannose 1-phosphate <=> GDP-mannose. GTP + D-Mannose 1-phosphate <=> Diphosphate + GDP-mannose (R00885, EC 2.7.7.13). Catalysed by mannose-1-phosphate guanylyltransferase: Strain318_001372.
* Indoleglycerol phosphate <=> Indole. Indoleglycerol phosphate <=> Indole + D-Glyceraldehyde 3-phosphate (R02340, EC 4.2.1.20). Catalysed by tryptophan synthase alpha chain: trpA.
* L-Methionine <=> S-Adenosyl-L-methionine. Orthophosphate + Diphosphate + S-Adenosyl-L-methionine <=> ATP + L-Methionine + H2O (R00177, EC 2.5.1.6). Catalysed by S-adenosylmethionine synthetase: metK (Strain318_001329).
* L-Tryptophan <=> Tryptamine. L-Tryptophan <=> Tryptamine + CO2 (R00685, EC 4.1.1.105, 4.1.1.28). Catalysed by aromatic-L-amino-acid/L-tryptophan decarboxylase: Strain318_000374, Strain318_002802.
* Citrate <=> cis-Aconitate. Citrate <=> cis-Aconitate + H2O (R01325, EC 4.2.1.3). Catalysed by aconitate hydratase A / 2-methylisocitrate dehydratase: acnA (Strain318_002428).
* cis-Aconitate <=> Isocitrate. Isocitrate <=> cis-Aconitate + H2O (R01900, EC 4.2.1.3). Catalysed by aconitate hydratase A / 2-methylisocitrate dehydratase: acnA.
* (S)-Malate <=> Oxaloacetate. (S)-Malate + NAD+ <=> Oxaloacetate + NADH + H+ (R00342, EC 1.1.1.37). Catalysed by malate dehydrogenase: mdh (Strain318_001521).
* dTDP-glucose <=> dTDP-4-oxo-6-deoxy-D-glucose. dTDP-glucose <=> dTDP-4-oxo-6-deoxy-D-glucose + H2O (R06513, EC 4.2.1.46). Catalysed by dTDP-glucose 4,6-dehydratase: Strain318_001829.
* Chorismate <=> Prephenate (R01715, EC 5.4.99.5). Catalysed by chorismate mutase: aroH (Strain318_000466).
* Phenylpyruvate <=> L-Phenylalanine. L-Phenylalanine + 2-Oxoglutarate <=> Phenylpyruvate + L-Glutamate (R00694, EC 2.6.1.1). Catalysed by aspartate aminotransferase: Strain318_000561.
* Acyl-carrier protein + Malonyl-CoA <=> Malonyl-[acyl-carrier protein]. Malonyl-CoA + Acyl-carrier protein <=> CoA + Malonyl-[acyl-carrier protein] (R01626, EC 2.3.1.39). Catalysed by [acyl-carrier-protein] S-malonyltransferase: fabD (Strain318_001484).
* Acetyl-CoA <=> Malonyl-CoA. ATP + Acetyl-CoA + HCO3- <=> ADP + Orthophosphate + Malonyl-CoA (R00742, EC 6.4.1.2). Catalysed by acetyl-CoA carboxylase, biotin carboxylase subunit: accC (Strain318_001786); acetyl-CoA carboxylase carboxyl transferase subunit beta: accD (Strain318_001635); acetyl-CoA carboxylase biotin carboxyl carrier protein: accB (Strain318_001788).
* Acetaldehyde <=> Acetate. Acetaldehyde + NAD+ + H2O <=> Acetate + NADH + H+ (R00710, EC 1.2.1.3). Catalysed by aldehyde dehydrogenase (NAD+): Strain318_001290.
* Acetate <=> Acetyl-CoA. ATP + Acetate + CoA <=> AMP + Diphosphate + Acetyl-CoA (R00235, EC 6.2.1.1). Catalysed by acetyl-CoA synthetase: acs (Strain318_002405).
* Malonyl-CoA <=> Dodecanoyl-[acyl-carrier protein]. Malonyl-CoA + Acetyl-CoA <=> Dodecanoyl-[acyl-carrier protein] (R11671). Catalysed by [acyl-carrier-protein] S-malonyltransferase: fabD.
* L-Aspartate <=> Oxaloacetate. L-Aspartate + 2-Oxoglutarate <=> Oxaloacetate + L-Glutamate (R00355, EC 2.6.1.1). Catalysed by aspartate aminotransferase: Strain318_000561.
* Oxaloacetate <=> Phosphoenolpyruvate. ATP + Oxaloacetate <=> ADP + Phosphoenolpyruvate + CO2 (R00341, EC 4.1.1.49). Catalysed by phosphoenolpyruvate carboxykinase (ATP): pckA (Strain318_002018).
* Pyruvate <=> Phosphoenolpyruvate. ATP + Pyruvate <=> ADP + Phosphoenolpyruvate (R00200, EC 2.7.1.40). Catalysed by pyruvate kinase: pyk (Strain318_000877).
* Pyruvate <=> Acetyl-CoA. Pyruvate + CoA + NAD+ <=> Acetyl-CoA + CO2 + NADH + H+ (R00209, EC 1.2.1.104). Catalysed by pyruvate dehydrogenase E1 component subunit alpha: pdhA (Strain318_000531); pyruvate dehydrogenase E1 component subunit beta: Strain318_000530; dihydrolipoyl dehydrogenase: lpdA.
* Sinapyl alcohol <=> Syringyl lignin (R03919, EC 1.11.1.21). Catalysed by catalase-peroxidase: katG (Strain318_001132).
* 3,4-Dihydroxy-L-phenylalanine <=> Dopamine. 3,4-Dihydroxy-L-phenylalanine <=> Dopamine + CO2 (R02080, EC 4.1.1.28). Catalysed by aromatic-L-amino-acid/L-tryptophan decarboxylase: Strain318_000374, Strain318_002802.
* L-Tyrosine <=> 3-(4-Hydroxyphenyl)pyruvate. L-Tyrosine + 2-Oxoglutarate <=> 3-(4-Hydroxyphenyl)pyruvate + L-Glutamate (R00734, EC 2.6.1.1). Catalysed by aspartate aminotransferase: Strain318_000561.
* L-Tyrosine <=> Tyramine. L-Tyrosine <=> Tyramine + CO2 (R00736, EC 4.1.1.28). Catalysed by aromatic-L-amino-acid/L-tryptophan decarboxylase: Strain318_000374, Strain318_002802.
* Coniferyl alcohol <=> Guaiacyl lignin (R02596, EC 1.11.1.21). Catalysed by catalase-peroxidase: katG.
* 4-Coumaryl alcohol <=> p-Hydroxyphenyl lignin (R04007, EC 1.11.1.21). Catalysed by catalase-peroxidase: katG.
* Dimethylallyl diphosphate <=> tRNA containing 6-isopentenyladenosine. Dimethylallyl diphosphate + tRNA adenine <=> Diphosphate + tRNA containing 6-isopentenyladenosine (R01122, EC 2.5.1.75). Catalysed by tRNA dimethylallyltransferase: miaA (Strain318_001359).
* 3-[(1-Carboxyvinyl)oxy]benzoate <=> 6-Amino-6-deoxyfutalosine. S-Adenosyl-L-methionine + 3-[(1-Carboxyvinyl)oxy]benzoate + H2O <=> 6-Amino-6-deoxyfutalosine + L-Methionine + HCO3- (R10667, EC 2.5.1.120). Catalysed by aminodeoxyfutalosine synthase: mqnE (Strain318_001480).
* Dehypoxanthine futalosine <=> Cyclic dehypoxanthine futalosine. Dehypoxanthine futalosine + S-Adenosyl-L-methionine <=> Cyclic dehypoxanthine futalosine + 5'-Deoxyadenosine + L-Methionine (R08588, EC 1.21.98.1). Catalysed by cyclic dehypoxanthinyl futalosine synthase: mqnC (Strain318_001478).
